Pathway: Metabolic pathways - Arvicanthis niloticus (African grass rat) (part 13 of 14)
KEGG pathway anu01100
Organism: Arvicanthis niloticus (African grass rat) (Eukaryotes > Animals > Mammals > Rodents)
Derived from the reference map by orthology, which does not show that the pathway is active here.

[Further reactions]
- Glutaminyl-tRNA <=> L-Glutamine. ATP + L-Glutamine + tRNA(Gln) <=> AMP + Diphosphate + Glutaminyl-tRNA (R03652, EC 6.1.1.18). Catalysed by glutaminyl-tRNA synthetase: Qars1 (117725096).
- L-Dopachrome <=> 5,6-Dihydroxyindole-2-carboxylate (R03673, EC 5.3.3.12). Catalysed by dopachrome tautomerase: Dct (117705427).
- 5,6-Dihydroxyindole-2-carboxylate <=> 5,6-Indolequinone-2-carboxylic acid. 2 5,6-Dihydroxyindole-2-carboxylate + Oxygen <=> 2 5,6-Indolequinone-2-carboxylic acid + 2 H2O (R08965, EC 1.14.18.-). Catalysed by tyrosinase-related protein 1: Tyrp1 (117708478).
- 5,6-Dihydroxyindole <=> Indole-5,6-quinone. 2 5,6-Dihydroxyindole + Oxygen <=> 2 Indole-5,6-quinone + 2 H2O (R04884, EC 1.14.18.1). Catalysed by tyrosinase: Tyr.
- 2-Dehydro-3-deoxy-L-fuconate <=> L-Fuconate. L-Fuconate <=> 2-Dehydro-3-deoxy-L-fuconate + H2O (R03688, EC 4.2.1.68). Catalysed by L-fuconate dehydratase: Enosf1 (117693246).
- Aminoacetone <=> Methylglyoxal. Aminoacetone + H2O + Oxygen <=> Methylglyoxal + Ammonia + Hydrogen peroxide (R02529, EC 1.4.3.21, 1.4.3.4). Catalysed by monoamine oxidase: Maoa, Maob; primary-amine oxidase: Aoc3, Aoc2.
- Linoleoyl-CoA <=> gamma-Linolenoyl-CoA. Linoleoyl-CoA + 2 Ferrocytochrome b5 + Oxygen + 2 H+ <=> gamma-Linolenoyl-CoA + 2 Ferricytochrome b5 + 2 H2O (R03814, EC 1.14.19.3). Catalysed by acyl-CoA 6-desaturase (Delta-6 desaturase): Fads2 (117707574).
- Phylloquinone <=> Phylloquinol. Phylloquinone + NADH + H+ <=> Phylloquinol + NAD+ (R03816, EC 1.6.5.2). Catalysed by NAD(P)H dehydrogenase (quinone): Nqo1.
- Tryparedoxin <=> Tryparedoxin disulfide. 2'-Deoxyribonucleoside diphosphate + Tryparedoxin disulfide + H2O <=> Ribonucleoside diphosphate + Tryparedoxin (R08363, EC 1.17.4.1). Catalysed by ribonucleoside-diphosphate reductase subunit M1: Rrm1; ribonucleoside-diphosphate reductase subunit M2: Rrm2, Rrm2b.
- Protein lysine <=> Protein N6-methyl-L-lysine. Protein lysine + S-Adenosyl-L-methionine <=> Protein N6-methyl-L-lysine + S-Adenosyl-L-homocysteine (R03875, EC 2.1.1.354, 2.1.1.355, 2.1.1.356, 2.1.1.357, 2.1.1.359, 2.1.1.360, 2.1.1.361, 2.1.1.364, 2.1.1.367, 2.1.1.370, 2.1.1.371, 2.1.1.60). Catalysed by [histone H3]-lysine9 N-methyltransferase (ecotropic virus integration site 1 protein): Mecom (117707180); [histone H3]-lysine4 N-trimethyltransferase ASH1L: Ash1l (117707081); [histone H3]-lysine4 N-trimethyltransferase MLL1: Kmt2a (143439101); [histone H3]-lysine4 N-trimethyltransferase MLL2: Kmt2d (117719408); [histone H3]-lysine4 N-trimethyltransferase MLL3: Kmt2c (117720401); [histone H3]-lysine4 N-trimethyltransferase MLL5: Kmt2e (117720383); [histone H3]-lysine9 N-trimethyltransferase SUV39H: Suv39h1 (117694599), Suv39h2 (117714230); [histone H3]-lysine9 N-trimethyltransferase EHMT: Ehmt1 (117710555), Ehmt2 (117724322); [histone H3]-lysine4 N-trimethyltransferase SETD1: Setd1a (117696415), Setd1b (143437757); [histone H3]-lysine36 N-trimethyltransferase: Setd2 (117693276); [histone H3]-lysine36 N-dimethyltransferase NSD2: Nsd2 (117712809); [histone H3]-lysine4 N-dimethyltransferase / [histone H3]-lysine27 N-dimethyltransferase: Nsd3 (117721890); [histone H3]-lysine4/36 N-trimethyltransferase SMYD: Smyd1 (117715133), Smyd2 (117716238), Smyd3 (117721550); [histone H3]-lysine79 N-trimethyltransferase: Dot1l (117696542), Dot1l (143435824); [histone H4]-lysine20 N-methyltransferase SETD8: Kmt5a (117698248), Kmt5a (143437797); [histone H3]-lysine27 N-trimethyltransferase EZH2: Ezh2 (117720944); [histone H3]-lysine4 N-methyltransferase: Setd7 (117707268); [histone H3]-lysine9 N-trimethyltransferase PRDM2: Prdm2 (117708440); [histone H3]-lysine36 N-dimethyltransferase SETMAR: 117715168; [histone H3]-lysine4 N-trimethyltransferase MLL4: Kmt2b (117709080); [histone H3]-lysine36 N-dimethyltransferase NSD1: Nsd1 (117713601); [histone H3]-lysine27 N-trimethyltransferase EZH1: Ezh1 (117710591); [histone H3]-lysine9 N-trimethyltransferase SETDB2: Setdb2 (117706100); calmodulin-lysine N-methyltransferase: Camkmt (117717210); [histone H4]-lysine20 N-methyltransferase PRDM6: Prdm6 (117719895); [histone H3]-lysine4 N-trimethyltransferase PRDM7/9: Prdm9 (143439993); [histone H3]-lysine9 N-methyltransferase: 117702116, Prdm16 (117708363).
- Protein N6-methyl-L-lysine <=> Protein N6,N6-dimethyl-L-lysine. S-Adenosyl-L-methionine + Protein N6-methyl-L-lysine <=> S-Adenosyl-L-homocysteine + Protein N6,N6-dimethyl-L-lysine (R04866, EC 2.1.1.354, 2.1.1.355, 2.1.1.356, 2.1.1.357, 2.1.1.359, 2.1.1.360, 2.1.1.362, 2.1.1.370, 2.1.1.371, 2.1.1.60). Catalysed by [histone H3]-lysine4 N-trimethyltransferase ASH1L: Ash1l; [histone H3]-lysine4 N-trimethyltransferase MLL1: Kmt2a; [histone H3]-lysine4 N-trimethyltransferase MLL2: Kmt2d; [histone H3]-lysine4 N-trimethyltransferase MLL3: Kmt2c; [histone H3]-lysine4 N-trimethyltransferase MLL5: Kmt2e; [histone H3]-lysine9 N-trimethyltransferase SUV39H: Suv39h1, Suv39h2; [histone H3]-lysine9 N-trimethyltransferase EHMT: Ehmt1, Ehmt2; [histone H3]-lysine4 N-trimethyltransferase SETD1: Setd1a, Setd1b; [histone H3]-lysine36 N-trimethyltransferase: Setd2; [histone H3]-lysine36 N-dimethyltransferase NSD2: Nsd2; [histone H3]-lysine4 N-dimethyltransferase / [histone H3]-lysine27 N-dimethyltransferase: Nsd3; [histone H3]-lysine4/36 N-trimethyltransferase SMYD: Smyd1, Smyd2, Smyd3; [histone H3]-lysine79 N-trimethyltransferase: Dot1l; [histone H4]-N-methyl-L-lysine20 N-methyltransferase: Kmt5c (117701105), Kmt5b (117707287), Kmt5c (143440834); [histone H3]-lysine27 N-trimethyltransferase EZH2: Ezh2; [histone H3]-lysine9 N-trimethyltransferase PRDM2: Prdm2; [histone H3]-lysine36 N-dimethyltransferase SETMAR: 117715168; [histone H3]-lysine4 N-trimethyltransferase MLL4: Kmt2b; [histone H3]-lysine36 N-dimethyltransferase NSD1: Nsd1; [histone H3]-lysine27 N-trimethyltransferase EZH1: Ezh1; [histone H3]-lysine9 N-trimethyltransferase SETDB2: Setdb2; calmodulin-lysine N-methyltransferase: Camkmt; [histone H3]-lysine4 N-trimethyltransferase PRDM7/9: Prdm9.
- Protein N6,N6-dimethyl-L-lysine <=> Protein N6,N6,N6-trimethyl-L-lysine. S-Adenosyl-L-methionine + Protein N6,N6-dimethyl-L-lysine <=> S-Adenosyl-L-homocysteine + Protein N6,N6,N6-trimethyl-L-lysine (R04867, EC 2.1.1.354, 2.1.1.355, 2.1.1.356, 2.1.1.359, 2.1.1.360, 2.1.1.366, 2.1.1.60). Catalysed by [histone H3]-lysine4 N-trimethyltransferase ASH1L: Ash1l; [histone H3]-lysine4 N-trimethyltransferase MLL1: Kmt2a; [histone H3]-lysine4 N-trimethyltransferase MLL2: Kmt2d; [histone H3]-lysine4 N-trimethyltransferase MLL3: Kmt2c; [histone H3]-lysine4 N-trimethyltransferase MLL5: Kmt2e; [histone H3]-lysine9 N-trimethyltransferase SUV39H: Suv39h1, Suv39h2; [histone H3]-lysine9 N-trimethyltransferase EHMT: Ehmt1, Ehmt2; [histone H3]-N6,N6-dimethyl-lysine9 N-methyltransferase: Setdb1 (117706616); [histone H3]-lysine4 N-trimethyltransferase SETD1: Setd1a, Setd1b; [histone H3]-lysine36 N-trimethyltransferase: Setd2; [histone H3]-lysine36 N-dimethyltransferase NSD2: Nsd2; [histone H3]-lysine4 N-dimethyltransferase / [histone H3]-lysine27 N-dimethyltransferase: Nsd3; [histone H3]-lysine4/36 N-trimethyltransferase SMYD: Smyd1, Smyd2, Smyd3; [histone H3]-lysine79 N-trimethyltransferase: Dot1l; [histone H3]-lysine27 N-trimethyltransferase EZH2: Ezh2; [histone H3]-lysine9 N-trimethyltransferase PRDM2: Prdm2; [histone H3]-lysine4 N-trimethyltransferase MLL4: Kmt2b; [histone H3]-lysine36 N-dimethyltransferase NSD1: Nsd1; [histone H3]-lysine27 N-trimethyltransferase EZH1: Ezh1; [histone H3]-lysine9 N-trimethyltransferase SETDB2: Setdb2; calmodulin-lysine N-methyltransferase: Camkmt; [histone H3]-lysine4 N-trimethyltransferase PRDM7/9: Prdm9.
- Glutaminyl-tRNA <=> L-Glutamyl-tRNA(Gln). Glutaminyl-tRNA + L-Glutamate + Orthophosphate + ADP <=> L-Glutamyl-tRNA(Gln) + L-Glutamine + ATP + H2O (R03905, EC 6.3.5.7). Catalysed by aspartyl-tRNA(Asn)/glutamyl-tRNA(Gln) amidotransferase subunit A: Qrsl1 (117724432); aspartyl-tRNA(Asn)/glutamyl-tRNA(Gln) amidotransferase subunit B: Gatb (117706933); aspartyl-tRNA(Asn)/glutamyl-tRNA(Gln) amidotransferase subunit C: Gatc (117697855).
- Chondroitin <=> Dermatan (R04104, EC 5.1.3.19). Catalysed by chondroitin-glucuronate 5-epimerase: Dsel (117716173), Dse (117724725).
- 3-Hydroxyisovaleryl-CoA <=> 3-Methylcrotonyl-CoA. 3-Hydroxyisovaleryl-CoA <=> 3-Methylcrotonyl-CoA + H2O (R04137, EC 4.2.1.17). Catalysed by enoyl-CoA hydratase: Echs1; enoyl-CoA hydratase / 3-hydroxyacyl-CoA dehydrogenase / 3,2-trans-enoyl-CoA isomerase: 117702132, Ehhadh; enoyl-CoA hydratase / long-chain 3-hydroxyacyl-CoA dehydrogenase: Hadha.
- 2-Acyl-1-alkyl-sn-glycero-3-phosphate <=> 1-Alkyl-2-acylglycerol. 2-Acyl-1-alkyl-sn-glycero-3-phosphate + H2O <=> 1-Alkyl-2-acylglycerol + Orthophosphate (R04162, EC 3.1.3.4). Catalysed by phospholipid phosphatase: Plpp2, Plpp3, Plpp1.
- Globoside <=> alpha-D-Galactosyl-(1->4)-beta-D-galactosyl-(1->4)-beta-D-glucosyl-(1<->1)-ceramide. alpha-D-Galactosyl-(1->4)-beta-D-galactosyl-(1->4)-beta-D-glucosyl-(1<->1)-ceramide + N-Acetyl-D-galactosamine <=> Globoside + H2O (R04184, EC 3.2.1.52). Catalysed by hexosaminidase: Hexa, Hexb.
- alpha-D-Galactosyl-(1->4)-beta-D-galactosyl-(1->4)-beta-D-glucosyl-(1<->1)-ceramide <=> Lactosylceramide. alpha-D-Galactosyl-(1->4)-beta-D-galactosyl-(1->4)-beta-D-glucosyl-(1<->1)-ceramide + H2O <=> D-Galactose + Lactosylceramide (R03618, EC 3.2.1.22). Catalysed by alpha-galactosidase: Gla.
- (2S,3S)-3-Hydroxy-2-methylbutanoyl-CoA <=> 2-Methylacetoacetyl-CoA. (2S,3S)-3-Hydroxy-2-methylbutanoyl-CoA + NAD+ <=> 2-Methylacetoacetyl-CoA + NADH + H+ (R04203, EC 1.1.1.178, 1.1.1.35). Catalysed by enoyl-CoA hydratase / 3-hydroxyacyl-CoA dehydrogenase / 3,2-trans-enoyl-CoA isomerase: 117702132, Ehhadh; 3-hydroxyacyl-CoA dehydrogenase / 3-hydroxy-2-methylbutyryl-CoA dehydrogenase: Hsd17b10 (117694035).
- (2S,3S)-3-Hydroxy-2-methylbutanoyl-CoA <=> 2-Methylbut-2-enoyl-CoA. (2S,3S)-3-Hydroxy-2-methylbutanoyl-CoA <=> 2-Methylbut-2-enoyl-CoA + H2O (R04204, EC 4.2.1.17). Catalysed by enoyl-CoA hydratase: Echs1; enoyl-CoA hydratase / 3-hydroxyacyl-CoA dehydrogenase / 3,2-trans-enoyl-CoA isomerase: 117702132, Ehhadh; enoyl-CoA hydratase / long-chain 3-hydroxyacyl-CoA dehydrogenase: Hadha.
- 2-Methylbut-2-enoyl-CoA <=> (S)-2-Methylbutanoyl-CoA. (S)-2-Methylbutanoyl-CoA + Acceptor <=> 2-Methylbut-2-enoyl-CoA + Reduced acceptor (R03172, EC 1.3.8.1, 1.3.8.5, 1.3.8.7). Catalysed by butyryl-CoA dehydrogenase: Acads; acyl-CoA dehydrogenase: Acadm; short-chain 2-methylacyl-CoA dehydrogenase: Acadsb.
- 2-Aminoethylphosphonate <=> CMP-2-aminoethylphosphonate. CTP + 2-Aminoethylphosphonate <=> Diphosphate + CMP-2-aminoethylphosphonate (R04247, EC 2.7.7.14). Catalysed by ethanolamine-phosphate cytidylyltransferase: Pcyt2.
- CMP-2-aminoethylphosphonate <=> Diacylglyceryl-2-aminoethylphosphonate. CMP-2-aminoethylphosphonate + 1,2-Diacyl-sn-glycerol <=> CMP + Diacylglyceryl-2-aminoethylphosphonate (R04920, EC 2.7.8.1). Catalysed by ethanolaminephosphotransferase: Selenoi; choline/ethanolamine phosphotransferase: Cept1.
- trans-3-Hydroxy-L-proline <=> 1-Pyrroline-2-carboxylate. trans-3-Hydroxy-L-proline <=> 1-Pyrroline-2-carboxylate + H2O (R04374, EC 4.2.1.77). Catalysed by trans-L-3-hydroxyproline dehydratase: L3hypdh (117697297), L3hypdh (143437122).
- 1-(1-Alkenyl)-sn-glycero-3-phosphoethanolamine <=> O-1-Alk-1-enyl-2-acyl-sn-glycero-3-phosphoethanolamine. Acyl-CoA + 1-(1-Alkenyl)-sn-glycero-3-phosphoethanolamine <=> CoA + O-1-Alk-1-enyl-2-acyl-sn-glycero-3-phosphoethanolamine (R04413, EC 2.3.1.121). Catalysed by lysophospholipid acyltransferase: Lpcat4.
- O-1-Alk-1-enyl-2-acyl-sn-glycero-3-phosphoethanolamine <=> 1-Alkyl-2-acylglycerophosphoethanolamine. 1-Alkyl-2-acylglycerophosphoethanolamine + 2 Ferrocytochrome b5 + Oxygen + 2 H+ <=> O-1-Alk-1-enyl-2-acyl-sn-glycero-3-phosphoethanolamine + 2 Ferricytochrome b5 + 2 H2O (R04571, EC 1.14.19.77). Catalysed by plasmanylethanolamine desaturase: Peds1 (117702779).
- O-1-Alk-1-enyl-2-acyl-sn-glycero-3-phosphoethanolamine <=> 1-Alkenyl-2-acylglycerol. O-1-Alk-1-enyl-2-acyl-sn-glycero-3-phosphoethanolamine + CMP <=> 1-Alkenyl-2-acylglycerol + CDP-ethanolamine (R07384, EC 2.7.8.1). Catalysed by ethanolaminephosphotransferase: Selenoi; choline/ethanolamine phosphotransferase: Cept1.
- O-1-Alk-1-enyl-2-acyl-sn-glycero-3-phosphoethanolamine <=> 2-Acyl-1-(1-alkenyl)-sn-glycero-3-phosphate. O-1-Alk-1-enyl-2-acyl-sn-glycero-3-phosphoethanolamine + H2O <=> 2-Acyl-1-(1-alkenyl)-sn-glycero-3-phosphate + Ethanolamine (R07385, EC 3.1.4.4). Catalysed by phospholipase D1/2: Pld1, Pld2; phospholipase D3/4: Pld4, Pld3.
- Phosphatidylinositol-3,4,5-trisphosphate <=> 1-Phosphatidyl-D-myo-inositol 4,5-bisphosphate. Phosphatidylinositol-3,4,5-trisphosphate + H2O <=> 1-Phosphatidyl-D-myo-inositol 4,5-bisphosphate + Orthophosphate (R04513, EC 3.1.3.67). Catalysed by phosphatidylinositol-3,4,5-trisphosphate 3-phosphatase and dual-specificity protein phosphatase PTEN: Pten.
- Phosphatidylinositol-3,4,5-trisphosphate <=> 1-Phosphatidyl-D-myo-inositol 4,5-bisphosphate. ATP + 1-Phosphatidyl-D-myo-inositol 4,5-bisphosphate <=> ADP + Phosphatidylinositol-3,4,5-trisphosphate (R04545, EC 2.7.1.153). Catalysed by phosphatidylinositol-4,5-bisphosphate 3-kinase catalytic subunit alpha/beta/delta: Pik3cb (117693421), Pik3ca (117706649), Pik3cd (117708986); phosphatidylinositol-4,5-bisphosphate 3-kinase catalytic subunit gamma: Pik3cg (117717042).
- D-Galactosyl-N-acetyl-D-galactosaminyl-(N-acetylneuraminyl)-D-galactosyl-D-glucosylceramide <=> N-Acetyl-D-galactosaminyl-(N-acetylneuraminyl)-D-galactosyl-D-glucosylceramide. D-Galactosyl-N-acetyl-D-galactosaminyl-(N-acetylneuraminyl)-D-galactosyl-D-glucosylceramide + H2O <=> N-Acetyl-D-galactosaminyl-(N-acetylneuraminyl)-D-galactosyl-D-glucosylceramide + D-Galactose (R04633, EC 3.2.1.23). Catalysed by beta-galactosidase: Glb1.
- N-Acetyl-D-galactosaminyl-(N-acetylneuraminyl)-D-galactosyl-D-glucosylceramide <=> GM3. N-Acetyl-D-galactosaminyl-(N-acetylneuraminyl)-D-galactosyl-D-glucosylceramide + H2O <=> GM3 + N-Acetyl-D-galactosamine (R04586, EC 3.2.1.52). Catalysed by hexosaminidase: Hexa, Hexb.
- GM3 <=> Lactosylceramide. Lactosylceramide + N-Acetylneuraminate <=> GM3 + H2O (R03491, EC 3.2.1.18). Catalysed by sialidase-1: Neu1; sialidase-2/3/4: Neu3, Neu2, Neu4.
- 17alpha,21-Dihydroxy-5beta-pregnane-3,11,20-trione <=> Cortisone. 17alpha,21-Dihydroxy-5beta-pregnane-3,11,20-trione + NADP+ <=> Cortisone + NADPH + H+ (R02893, EC 1.3.1.3). Catalysed by 3-oxo-5-beta-steroid 4-dehydrogenase: Akr1d1.
- Dihydrocortisol <=> Cortisol. Dihydrocortisol + NADP+ <=> Cortisol + NADPH + H+ (R02841, EC 1.3.1.3). Catalysed by 3-oxo-5-beta-steroid 4-dehydrogenase: Akr1d1.
- 21-Deoxycortisol <=> 11beta-Hydroxyprogesterone. 21-Deoxycortisol + [Oxidized NADPH---hemoprotein reductase] + H2O <=> 11beta-Hydroxyprogesterone + [Reduced NADPH---hemoprotein reductase] + Oxygen (R04852, EC 1.14.14.19). Catalysed by steroid 17alpha-monooxygenase / 17alpha-hydroxyprogesterone deacetylase: Cyp17a1.
- 5-Hydroxyindoleacetaldehyde <=> 5-Hydroxyindoleacetate. 5-Hydroxyindoleacetaldehyde + NAD+ + H2O <=> 5-Hydroxyindoleacetate + H+ + NADH (R04903, EC 1.2.1.3). Catalysed by aldehyde dehydrogenase (NAD+): Aldh2, Aldh1b1, Aldh3a2; aldehyde dehydrogenase family 9 member A1: Aldh9a1; aldehyde dehydrogenase family 7 member A1: Aldh7a1.
- 5-Hydroxyindoleacetaldehyde <=> 5-Hydroxyindoleacetate. 5-Hydroxyindoleacetaldehyde + Oxygen + H2O <=> 5-Hydroxyindoleacetate + Hydrogen peroxide (R04904, EC 1.2.3.1). Catalysed by aldehyde oxidase: 117705354, 117705706, 117705708, 117706200.
- 5-Hydroxykynurenamine <=> 4,6-Dihydroxyquinoline. 5-Hydroxykynurenamine + H2O + Oxygen <=> 4,6-Dihydroxyquinoline + Ammonia + Hydrogen peroxide + H2O (R04908, EC 1.4.3.4). Catalysed by monoamine oxidase: Maoa, Maob.
- 5-Hydroxykynurenamine <=> 5-Hydroxykynurenine. 5-Hydroxykynurenamine + CO2 <=> 5-Hydroxykynurenine (R04909, EC 4.1.1.28). Catalysed by aromatic-L-amino-acid/L-tryptophan decarboxylase: Ddc.
- Se-Methyl-L-selenocysteine <=> Methaneselenol. Se-Methyl-L-selenocysteine + H2O <=> Pyruvate + Ammonia + Methaneselenol (R09366, EC 4.4.1.1, 4.4.1.13). Catalysed by kynurenine---oxoglutarate transaminase / cysteine-S-conjugate beta-lyase / glutamine---phenylpyruvate transaminase: Kyat1, Kyat3; cystathionine gamma-lyase: Cth.
- L-Selenocystathionine <=> Selenohomocysteine. L-Selenocystathionine + H2O <=> Selenohomocysteine + Ammonia + Pyruvate (R04941, EC 4.4.1.13). Catalysed by kynurenine---oxoglutarate transaminase / cysteine-S-conjugate beta-lyase / glutamine---phenylpyruvate transaminase: Kyat1, Kyat3.
- Selenohomocysteine <=> L-Selenomethionine. Selenohomocysteine + 5-Methyltetrahydropteroyltri-L-glutamate <=> L-Selenomethionine + Tetrahydropteroyltri-L-glutamate (R09365, EC 2.1.1.13). Catalysed by 5-methyltetrahydrofolate--homocysteine methyltransferase: Mtr.
- L-Selenomethionine <=> Methaneselenol. L-Selenomethionine + H2O <=> Methaneselenol + Ammonia + 2-Oxobutanoate (R04770, EC 4.4.1.1). Catalysed by cystathionine gamma-lyase: Cth.
- L-Selenomethionine <=> Selenomethionyl-tRNA(Met). ATP + L-Selenomethionine + tRNA(Met) <=> AMP + Diphosphate + Selenomethionyl-tRNA(Met) (R04773, EC 6.1.1.10). Catalysed by methionyl-tRNA synthetase: Mars1 (117696640), Mars2 (117706247), Mars1 (143436301).
- D-Urobilinogen <=> Bilirubin beta-diglucuronide. Bilirubin beta-diglucuronide + 2 H2O + 3 Reduced acceptor <=> D-Urobilinogen + 2 D-Glucuronate + 3 Acceptor (R04979, EC 3.2.1.31). Catalysed by beta-glucuronidase: Gusb.
- GA1 <=> GA2. GA1 + H2O <=> GA2 + D-Galactose (R05112, EC 3.2.1.23). Catalysed by beta-galactosidase: Glb1.
- GA2 <=> Lactosylceramide. GA2 + H2O <=> Lactosylceramide + N-Acetyl-D-galactosamine (R03492, EC 3.2.1.52). Catalysed by hexosaminidase: Hexa, Hexb.
- trans-3-Chloroacrylic acid <=> trans-3-Chloroallyl aldehyde. trans-3-Chloroallyl aldehyde + H2O <=> trans-3-Chloroacrylic acid + 2 H+ (R05237, EC 1.2.1.3). Catalysed by aldehyde dehydrogenase (NAD+): Aldh2, Aldh1b1, Aldh3a2.
- trans-3-Chloroallyl aldehyde <=> trans-3-Chloro-2-propene-1-ol. trans-3-Chloro-2-propene-1-ol + NAD+ <=> trans-3-Chloroallyl aldehyde + NADH + H+ (R05233, EC 1.1.1.1). Catalysed by S-(hydroxymethyl)glutathione dehydrogenase / alcohol dehydrogenase: 117707293.
- cis-3-Chloroacrylic acid <=> cis-3-Chloroallyl aldehyde. cis-3-Chloroallyl aldehyde + H2O <=> cis-3-Chloroacrylic acid + 2 H+ (R05238, EC 1.2.1.3). Catalysed by aldehyde dehydrogenase (NAD+): Aldh2, Aldh1b1, Aldh3a2.
- cis-3-Chloroallyl aldehyde <=> cis-3-Chloro-2-propene-1-ol. cis-3-Chloro-2-propene-1-ol + NAD+ <=> cis-3-Chloroallyl aldehyde + NADH + H+ (R05234, EC 1.1.1.1). Catalysed by S-(hydroxymethyl)glutathione dehydrogenase / alcohol dehydrogenase: 117707293.
- Chloroacetic acid <=> Chloroacetaldehyde. Chloroacetaldehyde + NAD+ + H2O <=> Chloroacetic acid + NADH + H+ (R05286, EC 1.2.1.3). Catalysed by aldehyde dehydrogenase (NAD+): Aldh2, Aldh1b1, Aldh3a2.
- cis-2-Chloro-4-carboxymethylenebut-2-en-1,4-olide <=> 2-Chloromaleylacetate. cis-2-Chloro-4-carboxymethylenebut-2-en-1,4-olide + H2O <=> 2-Chloromaleylacetate (R05511, EC 3.1.1.45). Catalysed by carboxymethylenebutenolidase: Cmbl.
- Reduced riboflavin <=> Riboflavin. Reduced riboflavin + NADP+ <=> Riboflavin + NADPH + H+ (R05707, EC 1.5.1.30). Catalysed by biliverdin reductase / flavin reductase: Blvrb.
- 1-Phosphatidyl-1D-myo-inositol 3,5-bisphosphate <=> 1-Phosphatidyl-1D-myo-inositol 3-phosphate. ATP + 1-Phosphatidyl-1D-myo-inositol 3-phosphate <=> ADP + 1-Phosphatidyl-1D-myo-inositol 3,5-bisphosphate (R05802, EC 2.7.1.150). Catalysed by 1-phosphatidylinositol-3-phosphate 5-kinase: Pikfyve (117705385).
- Sialyl-Tn antigen <=> Tn antigen. CMP-N-acetylneuraminate + Tn antigen <=> CMP + Sialyl-Tn antigen (R05911, EC 2.4.3.3). Catalysed by alpha-N-acetylgalactosaminide alpha-2,6-sialyltransferase (sialyltransferase 7A): 117709828, 117710993, 117711073.
- GT1aalpha <=> GD1a. CMP-N-acetylneuraminate + GD1a <=> CMP + GT1aalpha (R05945). Catalysed by N-acetylgalactosaminide alpha-2,6-sialyltransferase (sialyltransferase 7F): St6galnac6 (117702831).
- GQ1balpha <=> GT1b. CMP-N-acetylneuraminate + GT1b <=> CMP + GQ1balpha (R05951). Catalysed by N-acetylgalactosaminide alpha-2,6-sialyltransferase (sialyltransferase 7F): St6galnac6.
- GD1a <=> GM1b. CMP-N-acetylneuraminate + GM1b <=> CMP + GD1a (R05959, EC 2.4.3.7). Catalysed by N-acetylgalactosaminide alpha-2,6-sialyltransferase (sialyltransferase 7C): St6galnac3; N-acetylgalactosaminide alpha-2,6-sialyltransferase (sialyltransferase 7D): St6galnac4; N-acetylgalactosaminide alpha-2,6-sialyltransferase (sialyltransferase 7E): St6galnac5 (117706546); N-acetylgalactosaminide alpha-2,6-sialyltransferase (sialyltransferase 7F): St6galnac6.
- Forssman antigen <=> Globoside. UDP-N-acetyl-D-galactosamine + Globoside <=> UDP + Forssman antigen (R05965, EC 2.4.1.88). Catalysed by globoside alpha-N-acetylgalactosaminyltransferase: 117702057, 117702485, Gbgt1.
- Forssman antigen <=> Globoside. H2O + Forssman antigen <=> N-Acetyl-D-galactosamine + Globoside (R05966, EC 3.2.1.49). Catalysed by alpha-N-acetylgalactosaminidase: Naga (117719166).
- Globo-H <=> Galactosylgloboside. GDP-L-fucose + Galactosylgloboside <=> GDP + Globo-H (R05968, EC 2.4.1.69). Catalysed by galactoside 2-L-fucosyltransferase 1/2: 117694287, Fut1, 117724308.
- Sialyl-3-paragloboside <=> IV3NeuAc,III3Fuc-nLc4Cer. GDP-L-fucose + Sialyl-3-paragloboside <=> GDP + IV3NeuAc,III3Fuc-nLc4Cer (R06075, EC 2.4.1.-). Catalysed by galactoside alpha-1,3-fucosyltransferase 4: Fut4; galactoside alpha-1,3-fucosyltransferase 7: Fut7 (117711245).
- Type IA glycolipid <=> IV2Fuc-Lc4Cer. UDP-N-acetyl-D-galactosamine + IV2Fuc-Lc4Cer <=> UDP + Type IA glycolipid (R06167, EC 2.4.1.40). Catalysed by histo-blood group ABO system transferase: 117703701, 117703959, 117711165, 117711206, 117711208.
- L-Allothreonine <=> Glycine. L-Allothreonine <=> Glycine + Acetaldehyde (R06171, EC 4.1.2.48). Catalysed by threonine aldolase: 117710992.
- Type II A antigen <=> IV2Fuc-nLc4Cer. UDP-N-acetyl-D-galactosamine + IV2Fuc-nLc4Cer <=> UDP + Type II A antigen (R06187, EC 2.4.1.40). Catalysed by histo-blood group ABO system transferase: 117703701, 117703959, 117711165, 117711206, 117711208.
- Gal-TypeIIA glycolipid <=> Type IIIH glycolipid. GDP-L-fucose + Gal-TypeIIA glycolipid <=> GDP + Type IIIH glycolipid (R06031, EC 2.4.1.69). Catalysed by galactoside 2-L-fucosyltransferase 1/2: 117694287, Fut1, 117724308.
- Type IIIH glycolipid <=> Type IIIA glycolipid. UDP-N-acetyl-D-galactosamine + Type IIIH glycolipid <=> UDP + Type IIIA glycolipid (R06197, EC 2.4.1.40). Catalysed by histo-blood group ABO system transferase: 117703701, 117703959, 117711165, 117711206, 117711208.
- 20-HETE <=> Arachidonate. Arachidonate + [Reduced NADPH---hemoprotein reductase] + Oxygen <=> 20-HETE + [Oxidized NADPH---hemoprotein reductase] + H2O (R07041, EC 1.14.14.80). Catalysed by long-chain fatty acid omega-monooxygenase: Cyp2u1 (117707433); long-chain fatty acid omega-monooxygenase: 117708416, 117708417, 117708418, 117708593, 117708624.
- 11H-14,15-EETA <=> 15(S)-HPETE. 15(S)-HPETE <=> 11H-14,15-EETA (R07043, EC 1.14.14.1). Catalysed by cytochrome P450 family 2 subfamily C: 117695924, 117704125, 117704160, 117707817, 117707833, 117710720, 117710944, 117711779, 117712125, 117714049, 117714760, 117715357; cytochrome P450 family 2 subfamily J: 117709291, 117709292, 117709294, 117709295, 117709296, 117709297, 117709298, 117709299.
- 15(S)-HPETE <=> Arachidonate. Arachidonate + Oxygen <=> 15(S)-HPETE (R01593, EC 1.13.11.33). Catalysed by arachidonate 15-lipoxygenase: Alox15; arachidonate 15-lipoxygenase (second type) / 8-lipoxygenase (S-type): 117710292, 117711361, 117711372.
- 15(S)-HPETE <=> (15S)-15-Hydroxy-5,8,11-cis-13-trans-eicosatetraenoate. 2 Glutathione + 15(S)-HPETE <=> Glutathione disulfide + (15S)-15-Hydroxy-5,8,11-cis-13-trans-eicosatetraenoate + H2O (R07035, EC 1.11.1.12). Catalysed by phospholipid-hydroperoxide glutathione peroxidase: Gpx4.
- 15(S)-HPETE <=> 15H-11,12-EETA (R07042, EC 1.14.14.1). Catalysed by cytochrome P450 family 2 subfamily C: 117695924, 117704125, 117704160, 117707817, 117707833, 117710720, 117710944, 117711779, 117712125, 117714049, 117714760, 117715357; cytochrome P450 family 2 subfamily J: 117709291, 117709292, 117709294, 117709295, 117709296, 117709297, 117709298, 117709299.
- 15H-11,12-EETA <=> 11,12,15-THETA. 15H-11,12-EETA + H2O <=> 11,12,15-THETA (R07044, EC 1.14.14.1). Catalysed by cytochrome P450 family 2 subfamily J: 117709291, 117709292, 117709294, 117709295, 117709296, 117709297, 117709298, 117709299.
- 11H-14,15-EETA <=> 11,14,15-THETA. 11H-14,15-EETA + H2O <=> 11,14,15-THETA (R07045, EC 1.14.14.1). Catalysed by cytochrome P450 family 2 subfamily J: 117709291, 117709292, 117709294, 117709295, 117709296, 117709297, 117709298, 117709299.
- 19(S)-HETE <=> Arachidonate. Arachidonate + [Reduced NADPH---hemoprotein reductase] + Oxygen <=> 19(S)-HETE + [Oxidized NADPH---hemoprotein reductase] + H2O (R07046, EC 1.14.14.1, 1.14.14.80, 1.14.14.-). Catalysed by cytochrome P450 family 2 subfamily E1: Cyp2e1 (117715822); cytochrome P450 family 2 subfamily J: 117709291, 117709292, 117709294, 117709295, 117709296, 117709297, 117709298, 117709299; long-chain fatty acid omega-monooxygenase: Cyp2u1; long-chain fatty acid omega-monooxygenase: 117708416, 117708417, 117708418, 117708593, 117708624.
- 9(10)-EpOME <=> Linoleate. Linoleate + Oxygen + NADPH + H+ <=> 9(10)-EpOME + NADP+ + H2O (R07055, EC 1.14.14.1, 1.14.14.-). Catalysed by cytochrome P450 family 1 subfamily A2: 117698970, Cyp1a2; cytochrome P450 family 2 subfamily C: 117695924, 117704125, 117704160, 117707817, 117707833, 117710720, 117710944, 117711779, 117712125, 117714049, 117714760, 117715357; cytochrome P450 family 2 subfamily E1: Cyp2e1; cytochrome P450 family 2 subfamily J: 117709291, 117709292, 117709294, 117709295, 117709296, 117709297, 117709298, 117709299.
- 12(13)-EpOME <=> Linoleate. Linoleate + Oxygen + NADPH + H+ <=> 12(13)-EpOME + NADP+ + H2O (R07056, EC 1.14.14.1, 1.14.14.-). Catalysed by cytochrome P450 family 1 subfamily A2: 117698970, Cyp1a2; cytochrome P450 family 2 subfamily C: 117695924, 117704125, 117704160, 117707817, 117707833, 117710720, 117710944, 117711779, 117712125, 117714049, 117714760, 117715357; cytochrome P450 family 2 subfamily E1: Cyp2e1; cytochrome P450 family 2 subfamily J: 117709291, 117709292, 117709294, 117709295, 117709296, 117709297, 117709298, 117709299.
- 1-(1-Alkenyl)-sn-glycero-3-phosphoethanolamine <=> O-1-Alk-1-enyl-2-acyl-sn-glycero-3-phosphoethanolamine. O-1-Alk-1-enyl-2-acyl-sn-glycero-3-phosphoethanolamine + H2O <=> 1-(1-Alkenyl)-sn-glycero-3-phosphoethanolamine + Carboxylate (R07379, EC 3.1.1.4). Catalysed by secretory phospholipase A2: Pla2g1b, Pla2g12a, Pla2g2d, Pla2g5, Pla2g2a, Pla2g2f, Pla2g2c, Pla2g2e, 117709810, Pla2g3, Pla2g12b; phospholipase B1, membrane-associated: Plb1; cytosolic phospholipase A2: Pla2g4c, Pla2g4f, Pla2g4e, Pla2g4d, Pla2g4b, Pla2g4a; calcium-independent phospholipase A2: Pla2g6; HRAS-like suppressor 3: 117706069.
- 1-(1-Alkenyl)-sn-glycero-3-phosphoethanolamine <=> 1-(1-Alkenyl)-sn-glycerol. 1-(1-Alkenyl)-sn-glycero-3-phosphoethanolamine + H2O <=> 1-(1-Alkenyl)-sn-glycerol + Ethanolamine phosphate (R07380, EC 3.1.4.-). Catalysed by ectonucleotide pyrophosphatase/phosphodiesterase family member 6: Enpp6 (117721661).
- 1-(1-Alkenyl)-sn-glycero-3-phosphoethanolamine <=> 1-(1-Alkenyl)-sn-glycero-3-phosphate. 1-(1-Alkenyl)-sn-glycero-3-phosphoethanolamine + H2O <=> 1-(1-Alkenyl)-sn-glycero-3-phosphate + Ethanolamine (R07388, EC 3.1.4.39). Catalysed by ectonucleotide pyrophosphatase/phosphodiesterase family member 2: Enpp2 (117718551); lysophospholipase D: Gdpd1 (117710974), Gdpd3 (117715841).
- (R)-Lipoate <=> Lipoyl-AMP. ATP + (R)-Lipoate <=> Diphosphate + Lipoyl-AMP (R07770, EC 6.3.1.20). Catalysed by medium-chain acyl-CoA ligase / lipoate-activating enzyme: Acsm1.
- 4-Fluoromuconolactone <=> 2-Maleylacetate. 4-Fluoromuconolactone + H2O <=> 2-Maleylacetate + Hydrofluoric acid (R08121, EC 3.1.1.45). Catalysed by carboxymethylenebutenolidase: Cmbl.
- 9-cis-Retinol <=> 9-cis-Retinal. 9-cis-Retinol + NAD+ <=> 9-cis-Retinal + NADH + H+ (R08382, EC 1.1.1.315). Catalysed by 11-cis-retinol dehydrogenase / 3alpha-hydroxysteroid dehydrogenase: Rdh5.
- 9-cis-Retinal <=> 9-cis-Retinoic acid. 9-cis-Retinal + Oxygen + H2O <=> 9-cis-Retinoic acid + Hydrogen peroxide (R08384, EC 1.2.3.1). Catalysed by aldehyde oxidase: 117705354, 117705706, 117705708, 117706200.
- 9-cis-Retinal <=> 9-cis-Retinoic acid. 9-cis-Retinal + NAD+ + H2O <=> 9-cis-Retinoic acid + NADH + H+ (R08385, EC 1.2.1.36). Catalysed by retinal dehydrogenase: 117696557, 117711703, Aldh1a3, Aldh1a2.
- 9-cis-Retinol <=> 9-cis-Retinal. 9-cis-Retinol + NADP+ <=> 9-cis-Retinal + NADPH + H+ (R08383, EC 1.1.1.-). Catalysed by dehydrogenase/reductase SDR family member 4: 117706355; retinol dehydrogenase 11: Rdh11; retinol dehydrogenase 12: Rdh12.
- 5alpha-Pregnane-3,20-dione <=> Allopregnanolone. 5alpha-Pregnane-3,20-dione + NADPH + H+ <=> Allopregnanolone + NADP+ (R08957, EC 1.1.1.213). Catalysed by aldo-keto reductase family 1 member C3: 117713832.
